Cardiolipin Biosynthesis CL(i-15:0/16:0/21:0/i-24:0) (SMP0687940)

Organism: Rattus norvegicus
Category: Metabolite Pathway / Metabolic
Propagated by homology from SMP0235999

Description
Cardiolipin (CL) is an important component of the inner mitochondrial membrane where it constitutes about 20% of the total lipid composition. It is essential for the optimal function of numerous enzymes that are involved in mitochondrial energy metabolism (Wikipedia). Cardiolipin biosynthesis occurs mainly in the mitochondria, but there also exists an alternative synthesis route for CDP-diacylglycerol that takes place in the endoplasmic reticulum. This second route may supplement this pathway. All membrane-localized enzymes are coloured dark green in the image. First, dihydroxyacetone phosphate (or glycerone phosphate) from glycolysis is used by the cytosolic enzyme glycerol-3-phosphate dehydrogenase [NAD(+)] to synthesize sn-glycerol 3-phosphate. Second, the mitochondrial outer membrane enzyme glycerol-3-phosphate acyltransferase esterifies an acyl-group to the sn-1 position of sn-glycerol 3-phosphate to form 1-acyl-sn-glycerol 3-phosphate (lysophosphatidic acid or LPA). Third, the enzyme 1-acyl-sn-glycerol-3-phosphate acyltransferase converts LPA into phosphatidic acid (PA or 1,2-diacyl-sn-glycerol 3-phosphate) by esterifying an acyl-group to the sn-2 position of the glycerol backbone. PA is then transferred to the inner mitochondrial membrane to continue cardiolipin synthesis. Fourth, magnesium-dependent phosphatidate cytidylyltransferase catalyzes the conversion of PA into CDP-diacylglycerol. Fifth, CDP-diacylglycerol--glycerol-3-phosphate 3-phosphatidyltransferase synthesizes phosphatidylglycerophosphate (PGP). Sixth, phosphatidylglycerophosphatase and protein-tyrosine phosphatase dephosphorylates PGP to form phosphatidylglycerol (PG). Last, cardiolipin synthase catalyzes the synthesis of cardiolipin by transferring a phosphatidyl group from a second CDP-diacylglycerol to PG. It requires a divalent metal cation cofactor.

References
PMID 15057822, PMID 22673903, PMID 15489334, PMID 15632090